A KEGG organism pathway
Organism: Streptomyces sp. SAT1 (Prokaryotes > Bacteria > Actinomycetota > Streptomyces) (part 6 of 9)
Genes are placed on KEGG's reference pathway by orthology. The organism may not use every step.

[Further reactions]
Acetate <=> Acetyl-CoA. ATP + Acetate + CoA <=> AMP + Diphosphate + Acetyl-CoA (R00235, EC 6.2.1.1). Catalysed by acetyl-CoA synthetase: A8713_17095, A8713_25830.
5,10-Methylenetetrahydrofolate <=> 5-Methyltetrahydrofolate. 5-Methyltetrahydrofolate + NAD+ <=> 5,10-Methylenetetrahydrofolate + NADH + H+ (R07168, EC 1.5.1.54). Catalysed by methylenetetrahydrofolate reductase (NADH): A8713_07940.
2-Oxo-3-hydroxy-4-phosphobutanoate <=> O-Phospho-4-hydroxy-L-threonine. O-Phospho-4-hydroxy-L-threonine + 2-Oxoglutarate <=> 2-Oxo-3-hydroxy-4-phosphobutanoate + L-Glutamate (R05085, EC 2.6.1.52). Catalysed by phosphoserine aminotransferase: A8713_13590.
Pyridoxine phosphate <=> Pyridoxal phosphate. Pyridoxine phosphate + Oxygen <=> Hydrogen peroxide + Pyridoxal phosphate (R00278, EC 1.4.3.5). Catalysed by pyridoxamine 5'-phosphate oxidase: A8713_13390, A8713_13530.
L-4-Hydroxyphenylglycine + L-Arginine + L-Serine <=> Nocardicin G. 5 ATP + 3 L-4-Hydroxyphenylglycine + L-Arginine + L-Serine + H2O <=> 5 AMP + 5 Diphosphate + Nocardicin G + L-4-Hydroxyphenylglycyl-L-arginine (R10880). Catalysed by MbtH protein: A8713_00410, A8713_24170, A8713_31230.
D-Galactonate <=> 2-Dehydro-3-deoxy-D-galactonate. D-Galactonate <=> 2-Dehydro-3-deoxy-D-galactonate + H2O (R03033, EC 4.2.1.6). Catalysed by galactonate dehydratase: A8713_09410.
O-Phospho-L-serine <=> N-[(2S)-2-Amino-2-carboxyethyl]-L-glutamate. O-Phospho-L-serine + L-Glutamate <=> N-[(2S)-2-Amino-2-carboxyethyl]-L-glutamate + Orthophosphate (R11705, EC 2.5.1.140). Catalysed by N-(2-amino-2-carboxyethyl)-L-glutamate synthase: A8713_03085.
Cadaverine <=> 5-Aminopentanal. Cadaverine + 2-Oxoglutarate <=> 5-Aminopentanal + L-Glutamate (R12214, EC 2.6.1.82). Catalysed by putrescine aminotransferase: A8713_23985.
Phosphoenolpyruvate <=> 3-Phosphonopyruvate (R00661, EC 5.4.2.9). Catalysed by phosphoenolpyruvate phosphomutase: A8713_00495.
3-Phosphonopyruvate <=> Phosphonoacetaldehyde. 3-Phosphonopyruvate <=> Phosphonoacetaldehyde + CO2 (R04053, EC 4.1.1.82). Catalysed by phosphonopyruvate decarboxylase: A8713_00490.
Thiamin monophosphate <=> Thiamine. Thiamin monophosphate + H2O <=> Thiamine + Orthophosphate (R02135, EC 3.1.3.100). Catalysed by ribosome biogenesis GTPase / thiamine phosphate phosphatase: A8713_21035, A8713_25610.
2-trans,6-trans-Farnesal <=> Farnesoic acid. 2-trans,6-trans-Farnesal + NAD+ + H2O <=> Farnesoic acid + NADH + H+ (R08146, EC 1.2.1.3). Catalysed by aldehyde dehydrogenase (NAD+): A8713_06150, A8713_17315, A8713_19715.
(S)-Malate <=> Glyoxylate. (S)-Malate + CoA <=> Acetyl-CoA + H2O + Glyoxylate (R00472, EC 2.3.3.9). Catalysed by malate synthase: A8713_26030.
L-Threonine <=> 2-Oxobutanoate. L-Threonine <=> 2-Oxobutanoate + Ammonia (R00996, EC 4.3.1.19). Catalysed by threonine dehydratase: A8713_02525, A8713_19860.
(Gal)1 (GlcNAc)2 (S)1 <=> (Gal)1 (GlcNAc)1 (S)1. G13074 + H2O <=> G01391 + N-Acetyl-D-glucosamine (R07809, EC 3.2.1.52). Catalysed by hexosaminidase: A8713_11120, A8713_11860, A8713_19515.
(Gal)1 (GlcNAc)2 (S)2 <=> (Gal)1 (GlcNAc)1 (S)1. G13073 + H2O <=> G01391 + N-Acetyl-D-glucosamine 6-sulfate (R07810, EC 3.2.1.52). Catalysed by hexosaminidase: A8713_11120, A8713_11860, A8713_19515.
S-Adenosyl-L-homocysteine <=> S-Ribosyl-L-homocysteine. S-Adenosyl-L-homocysteine + H2O <=> S-Ribosyl-L-homocysteine + Adenine (R00194, EC 3.2.2.9). Catalysed by adenosylhomocysteine nucleosidase: A8713_17930.
L-Cystathionine <=> L-Cysteine. L-Cystathionine + H2O <=> L-Cysteine + Ammonia + 2-Oxobutanoate (R01001, EC 4.4.1.1). Catalysed by cystathionine gamma-lyase: A8713_15530.
N-Acetyl-D-mannosamine 6-phosphate <=> N-Acetylneuraminate 9-phosphate. N-Acetylneuraminate 9-phosphate + Orthophosphate <=> N-Acetyl-D-mannosamine 6-phosphate + Phosphoenolpyruvate + H2O (R04435, EC 2.5.1.56). Catalysed by N-acetylneuraminate synthase: A8713_19580.
D-Glyceraldehyde 3-phosphate <=> (5-Formylfuran-3-yl)methyl phosphate. (5-Formylfuran-3-yl)methyl phosphate + Orthophosphate + 2 H2O <=> 2 D-Glyceraldehyde 3-phosphate (R10935, EC 4.2.3.153). Catalysed by (5-formylfuran-3-yl)methyl phosphate synthase: A8713_30870.
Very-long-chain acyl-CoA <=> Very-long-chain alpha-carboxyacyl-CoA. ATP + Very-long-chain acyl-CoA + HCO3- <=> ADP + Orthophosphate + Very-long-chain alpha-carboxyacyl-CoA (R13256, EC 6.4.1.-). Catalysed by acetyl-CoA/propionyl-CoA/long-chain acyl-CoA carboxylase, biotin carboxylase, biotin carboxyl carrier protein: A8713_19755; propionyl-CoA/long-chain acyl-CoA carboxylase carboxyl transferase subunit: A8713_19775; acyl-CoA carboxylase epsilon subunit: A8713_19770.
(2R)-3-Sulfolactate <=> 3-Sulfopyruvate. (2R)-3-Sulfolactate + NAD+ <=> 3-Sulfopyruvate + NADH + H+ (R07136, EC 1.1.1.37). Catalysed by malate dehydrogenase: A8713_19320.
3-Oxopropanoate <=> Acetyl-CoA. 3-Oxopropanoate + CoA + NAD+ <=> Acetyl-CoA + CO2 + NADH + H+ (R00705, EC 1.2.1.18, 1.2.1.27). Catalysed by malonate-semialdehyde dehydrogenase (acetylating) / methylmalonate-semialdehyde dehydrogenase: A8713_10850, A8713_24675.
3-Oxopropanoate <=> Acetyl-CoA. 3-Oxopropanoate + CoA + NADP+ <=> Acetyl-CoA + CO2 + NADPH + H+ (R00706, EC 1.2.1.18). Catalysed by malonate-semialdehyde dehydrogenase (acetylating) / methylmalonate-semialdehyde dehydrogenase: A8713_10850, A8713_24675.
LysW-L-glutamate <=> LysW-L-glutamyl 5-phosphate. LysW-L-glutamate + ATP <=> LysW-L-glutamyl 5-phosphate + ADP (R10930, EC 2.7.2.19). Catalysed by [amino group carrier protein]-L-2-aminoadipate/L-glutamate 6-kinase: A8713_31075.
LysW-L-glutamyl 5-phosphate <=> LysW-L-glutamate 5-semialdehyde. LysW-L-glutamyl 5-phosphate + NADPH + H+ <=> LysW-L-glutamate 5-semialdehyde + NADP+ + Orthophosphate (R10931, EC 1.2.1.106). Catalysed by [amino group carrier protein]-6-phospho-L-2-aminoadipate/5-phospho-L-glutamate reductase: A8713_31070.
Acetoacetate <=> (R)-3-Hydroxybutanoate. (R)-3-Hydroxybutanoate + NAD+ <=> Acetoacetate + NADH + H+ (R01361, EC 1.1.1.30). Catalysed by 3-hydroxybutyrate dehydrogenase: A8713_03320.
3-Aminopropanal <=> beta-Alanine. 3-Aminopropanal + NAD+ + H2O <=> beta-Alanine + NADH + H+ (R00904, EC 1.2.1.3). Catalysed by aldehyde dehydrogenase (NAD+): A8713_06150, A8713_17315, A8713_19715.
8-Amino-7-(carboxyamino)nonanoate <=> Dethiobiotin. 8-Amino-7-(carboxyamino)nonanoate + ATP <=> Dethiobiotin + ADP + Orthophosphate (R12934, EC 6.3.3.3). Catalysed by dethiobiotin synthetase: A8713_04170.
D-Glucose 1-phosphate <=> CDP-glucose. CTP + D-Glucose 1-phosphate <=> Diphosphate + CDP-glucose (R00956, EC 2.7.7.33). Catalysed by glucose-1-phosphate cytidylyltransferase: A8713_24555.
UDP-N-acetyl-alpha-D-glucosamine <=> UDP-N-acetyl-2-amino-2-deoxy-D-glucuronate. UDP-N-acetyl-alpha-D-glucosamine + 2 NAD+ + H2O <=> UDP-N-acetyl-2-amino-2-deoxy-D-glucuronate + 2 NADH + 2 H+ (R00421, EC 1.1.1.136). Catalysed by UDP-N-acetyl-D-glucosamine dehydrogenase: A8713_19055.
UDP-2-acetamido-3-amino-2,3-dideoxy-alpha-D-glucuronate <=> UDP-2,3-diacetamido-2,3-dideoxy-alpha-D-glucuronate. Acetyl-CoA + UDP-2-acetamido-3-amino-2,3-dideoxy-alpha-D-glucuronate <=> CoA + UDP-2,3-diacetamido-2,3-dideoxy-alpha-D-glucuronate (R10100, EC 2.3.1.201). Catalysed by UDP-2-acetamido-3-amino-2,3-dideoxy-glucuronate N-acetyltransferase: A8713_10160.
Decaprenol phosphate + UDP-N-acetyl-D-glucosamine <=> GlcNAc-pyrophosphoryldecaprenol. UDP-N-acetyl-D-glucosamine + Decaprenol phosphate <=> UMP + GlcNAc-pyrophosphoryldecaprenol (R12075, EC 2.7.8.35). Catalysed by UDP-GlcNAc:undecaprenyl-phosphate/decaprenyl-phosphate GlcNAc-1-phosphate transferase: A8713_16660, A8713_21610.
1D-myo-Inositol 3-phosphate <=> myo-Inositol. 1D-myo-Inositol 3-phosphate + H2O <=> myo-Inositol + Orthophosphate (R01187, EC 3.1.3.25). Catalysed by myo-inositol-1(or 4)-monophosphatase: A8713_24350.
gamma-Glutamyl-gamma-aminobutyraldehyde <=> 4-(L-gamma-Glutamylamino)butanoate. gamma-Glutamyl-gamma-aminobutyraldehyde + NAD+ + H2O <=> 4-(L-gamma-Glutamylamino)butanoate + NADH + H+ (R07417, EC 1.2.1.99). Catalysed by 4-(gamma-glutamylamino)butanal dehydrogenase: A8713_00855.
gamma-Glutamyl-gamma-aminobutyraldehyde <=> 4-(L-gamma-Glutamylamino)butanoate. gamma-Glutamyl-gamma-aminobutyraldehyde + NADP+ + H2O <=> 4-(L-gamma-Glutamylamino)butanoate + NADPH + H+ (R07418, EC 1.2.1.99). Catalysed by 4-(gamma-glutamylamino)butanal dehydrogenase: A8713_00855.
L-Tyrosine <=> 3,4-Dihydroxy-L-phenylalanine. L-Tyrosine + Oxygen <=> 3,4-Dihydroxy-L-phenylalanine + H2O (R00731, EC 1.14.18.1). Catalysed by tyrosinase: A8713_10705.
2-Oxo-2,3-dihydrofuran-5-acetate <=> 3-Oxoadipate. 2-Oxo-2,3-dihydrofuran-5-acetate + H2O <=> 3-Oxoadipate (R02991, EC 3.1.1.24). Catalysed by 3-oxoadipate enol-lactonase / 4-carboxymuconolactone decarboxylase: A8713_26175, A8713_27080.
1-Acyl-sn-glycerol 3-phosphate <=> Phosphatidate. Phosphatidate + CoA <=> 1-Acyl-sn-glycerol 3-phosphate + Acyl-CoA (R02241, EC 2.3.1.51). Catalysed by 1-acyl-sn-glycerol-3-phosphate acyltransferase: A8713_04120, A8713_05460, A8713_06370, A8713_08035.
1,2-Diacyl-sn-glycerol <=> Triacylglycerol. Triacylglycerol + CoA <=> 1,2-Diacyl-sn-glycerol + Acyl-CoA (R02251, EC 2.3.1.20). Catalysed by wax synthase / diacylglycerol O-acyltransferase: A8713_15840, A8713_28385.
2-Hydroxy-5-methyl-1-naphthoate <=> 2,7-Dihydroxy-5-methyl-1-naphthoate. 2-Hydroxy-5-methyl-1-naphthoate + 2 Reduced ferredoxin + 2 H+ + Oxygen <=> 2,7-Dihydroxy-5-methyl-1-naphthoate + 2 Oxidized ferredoxin + H2O (R10796, EC 1.14.15.31). Catalysed by 2-hydroxy-5-methyl-1-naphthoate 7-hydroxylase: A8713_01270, A8713_29885.
(S)-beta-Tyrosyl-[pcp] <=> (S)-3-Chloro-beta-tyrosyl-[pcp]. (S)-beta-Tyrosyl-[pcp] + FADH2 + Cl- + Oxygen + H+ <=> (S)-3-Chloro-beta-tyrosyl-[pcp] + FAD + 2 H2O (R11368, EC 1.14.19.-). Catalysed by FAD-dependent halogenase: A8713_00440.
2,5-Dioxopentanoate <=> 2-Oxoglutarate. 2,5-Dioxopentanoate + NADP+ + H2O <=> 2-Oxoglutarate + NADPH + H+ (R00264, EC 1.2.1.3). Catalysed by aldehyde dehydrogenase (NAD+): A8713_06150, A8713_17315, A8713_19715.
Sedoheptulose 7-phosphate <=> D-glycero-alpha-D-manno-Heptose 7-phosphate (R09769, EC 5.3.1.28). Catalysed by D-sedoheptulose 7-phosphate isomerase: A8713_25760.
delta-Carotene <=> alpha-Carotene (R06962, EC 5.5.1.19). Catalysed by lycopene beta-cyclase: A8713_01065.
Prephenate <=> 3-(4-Hydroxyphenyl)pyruvate. Prephenate + NAD+ <=> 3-(4-Hydroxyphenyl)pyruvate + CO2 + NADH + H+ (R01728, EC 1.3.1.12). Catalysed by prephenate dehydrogenase: A8713_06380.
Malonyl-CoA <=> 6-Methylsalicylate. Acetyl-CoA + 3 Malonyl-CoA + NADPH + H+ <=> 6-Methylsalicylate + 4 CoA + 3 CO2 + NADP+ + H2O (R07253, EC 2.3.1.165). Catalysed by 6-methylsalicylic acid synthase: A8713_24070.
(R)-2-Aza-beta-tyrosyl-[pcp] <=> (R)-2-Aza-3-chloro-beta-tyrosyl-[pcp]. (R)-2-Aza-beta-tyrosyl-[pcp] + FADH2 + Cl- + Oxygen + H+ <=> (R)-2-Aza-3-chloro-beta-tyrosyl-[pcp] + FAD + 2 H2O (R11393, EC 1.14.19.-). Catalysed by FAD-dependent halogenase: A8713_00440.
L-Arogenate <=> L-Phenylalanine. L-Arogenate <=> L-Phenylalanine + H2O + CO2 (R00691, EC 4.2.1.51). Catalysed by prephenate dehydratase: A8713_15375.
N-Acetyl-D-mannosamine <=> N-Acetylneuraminate. N-Acetylneuraminate + Orthophosphate <=> N-Acetyl-D-mannosamine + Phosphoenolpyruvate + H2O (R01804, EC 2.5.1.56). Catalysed by N-acetylneuraminate synthase: A8713_19580.
L-Glutamate 5-semialdehyde <=> L-Glutamate. L-Glutamate 5-semialdehyde + NADP+ + H2O <=> L-Glutamate + NADPH + H+ (R13148, EC 1.2.1.88). Catalysed by 1-pyrroline-5-carboxylate dehydrogenase: A8713_22400.
O-Acetyl-L-serine + Hydrogen sulfide <=> L-Cysteine. O-Acetyl-L-serine + Hydrogen sulfide <=> L-Cysteine + Acetate (R00897, EC 2.5.1.47). Catalysed by cysteine synthase: A8713_03385.
L-Ornithine <=> Putrescine. L-Ornithine <=> Putrescine + CO2 (R00670, EC 4.1.1.17). Catalysed by ornithine decarboxylase: A8713_01780.
Betaine aldehyde <=> Betaine. Betaine aldehyde + NAD+ + H2O <=> Betaine + NADH + 2 H+ (R02565, EC 1.2.1.8). Catalysed by betaine-aldehyde dehydrogenase: A8713_19340, A8713_23015, A8713_23170.
Betaine aldehyde <=> Betaine. Betaine aldehyde + NADP+ + H2O <=> Betaine + NADPH + 2 H+ (R02566, EC 1.2.1.8). Catalysed by betaine-aldehyde dehydrogenase: A8713_19340, A8713_23015, A8713_23170.
Hexadecanoic acid <=> Palmitoyl-CoA. ATP + Hexadecanoic acid + CoA <=> AMP + Palmitoyl-CoA + Diphosphate (R01280, EC 6.2.1.3). Catalysed by long-chain-fatty-acid---CoA ligase: A8713_06070, A8713_08080, A8713_10000, A8713_15835, A8713_26675, A8713_27800, A8713_30365.
Ubiquinone + NADH + H+ => Ubiquinol + NAD+. Ubiquinone + NADH + H+ + 4 H+ <=> Ubiquinol + NAD+ + 4 H+ (R11945, EC 7.1.1.2). Catalysed by NADH-quinone oxidoreductase subunit A: A8713_18180, A8713_18360; NADH-quinone oxidoreductase subunit B: A8713_18185, A8713_18365; NADH-quinone oxidoreductase subunit C: A8713_18190, A8713_18370; NADH-quinone oxidoreductase subunit D: A8713_17440, A8713_18195; NADH-quinone oxidoreductase subunit E: A8713_18200; NADH-quinone oxidoreductase subunit F: A8713_18205; NADH-quinone oxidoreductase subunit G: A8713_18210; NADH-quinone oxidoreductase subunit H: A8713_18215, A8713_18375; NADH-quinone oxidoreductase subunit I: A8713_18220, A8713_18380; NADH-quinone oxidoreductase subunit J: A8713_18225, A8713_18385; NADH-quinone oxidoreductase subunit K: A8713_18230, A8713_18390; NADH-quinone oxidoreductase subunit L: A8713_18235, A8713_18395; NADH-quinone oxidoreductase subunit M: A8713_18240, A8713_18400; NADH-quinone oxidoreductase subunit N: A8713_18245, A8713_18405.
D-Ribose 5-phosphate <=> 5-Phospho-alpha-D-ribose 1-diphosphate. ATP + D-Ribose 5-phosphate <=> AMP + 5-Phospho-alpha-D-ribose 1-diphosphate (R01049, EC 2.7.6.1). Catalysed by ribose-phosphate pyrophosphokinase: A8713_12690, A8713_29290.
D-Ribose 5-phosphate + D-Glyceraldehyde 3-phosphate + L-Glutamine <=> Pyridoxal phosphate. D-Ribose 5-phosphate + D-Glyceraldehyde 3-phosphate + L-Glutamine <=> Pyridoxal phosphate + L-Glutamate + 3 H2O + Orthophosphate (R10089, EC 4.3.3.6). Catalysed by pyridoxal 5'-phosphate synthase pdxS subunit: A8713_05235; pyridoxal 5'-phosphate synthase pdxT subunit: A8713_05230.
2-Oxoadipate <=> Glutaryl-CoA. 2-Oxoadipate + CoA + NAD+ <=> Glutaryl-CoA + CO2 + NADH + H+ (R01933, EC 1.2.1.-). Catalysed by dihydrolipoyl dehydrogenase: A8713_08335, A8713_30475.
Cadaverine <=> N-Hydroxycadaverine. Cadaverine + FADH2 + Oxygen <=> N-Hydroxycadaverine + FAD + H2O (R13598, EC 1.14.13.-). Catalysed by putrescine/cadaverine/1,3-diaminopropane N-hydroxylase: A8713_07515.
Malonyl-[acyl-carrier protein] + Hexadecanoyl-[acp] <=> 3-Oxostearoyl-[acp]. Hexadecanoyl-[acp] + Malonyl-[acyl-carrier protein] <=> 3-Oxostearoyl-[acp] + Acyl-carrier protein + CO2 (R07762, EC 2.3.1.179). Catalysed by 3-oxoacyl-[acyl-carrier-protein] synthase II: A8713_09345, A8713_21490.
3-Oxostearoyl-[acp] <=> (3R)-3-Hydroxyoctadecanoyl-[acyl-carrier protein]. 3-Oxostearoyl-[acp] + NADPH + H+ <=> (3R)-3-Hydroxyoctadecanoyl-[acyl-carrier protein] + NADP+ (R07763, EC 1.1.1.100). Catalysed by 3-oxoacyl-[acyl-carrier protein] reductase: A8713_04440, A8713_06645, A8713_06725, A8713_18095, A8713_21155, A8713_26080, A8713_30545.
Octanoic acid <=> [Lipoyl-carrier protein E2]-N6-octanoyl-L-lysine. ATP + Octanoic acid + Lipoyl-carrier protein E2 <=> [Lipoyl-carrier protein E2]-N6-octanoyl-L-lysine + AMP + Diphosphate (R12429, EC 6.3.1.20). Catalysed by lipoate---protein ligase: A8713_26255.
Retinol <=> Retinal. Retinol + NAD+ <=> Retinal + NADH + H+ (R02124, EC 1.1.1.1). Catalysed by S-(hydroxymethyl)glutathione dehydrogenase / alcohol dehydrogenase: A8713_06145; alcohol dehydrogenase, propanol-preferring: A8713_28185.
CoA <=> Acyl-carrier protein. CoA + Apo-[acyl-carrier protein] <=> Adenosine 3',5'-bisphosphate + Acyl-carrier protein (R01625, EC 2.7.8.7, 2.7.8.-). Catalysed by holo-[acyl-carrier protein] synthase: A8713_18880; enterobactin synthetase component D / holo-[acyl-carrier protein] synthase: A8713_26930, A8713_28305; 4'-phosphopantetheinyl transferase: A8713_24120, A8713_28965.
Hexadecanoyl-[acp] <=> Hexadecenoyl-[acyl-carrier protein]. Hexadecanoyl-[acp] + 2 Reduced ferredoxin + Oxygen + 2 H+ <=> Hexadecenoyl-[acyl-carrier protein] + 2 Oxidized ferredoxin + 2 H2O (R08161, EC 1.14.19.2). Catalysed by acyl-[acyl-carrier protein] desaturase: A8713_27160.
Acetoacetyl-CoA <=> Acetoacetate. Succinyl-CoA + Acetoacetate <=> Succinate + Acetoacetyl-CoA (R00410, EC 2.8.3.5). Catalysed by 3-oxoacid CoA-transferase subunit A: A8713_27110; 3-oxoacid CoA-transferase subunit B: A8713_27105.
Acetoacetyl-CoA <=> Acetoacetate. ATP + Acetoacetate + CoA <=> AMP + Diphosphate + Acetoacetyl-CoA (R01357, EC 6.2.1.16). Catalysed by acetoacetyl-CoA synthetase: A8713_04670.
Acetoacetyl-CoA <=> (S)-3-Hydroxybutanoyl-CoA. (S)-3-Hydroxybutanoyl-CoA + NADP+ <=> Acetoacetyl-CoA + NADPH + H+ (R01976, EC 1.1.1.157). Catalysed by 3-hydroxybutyryl-CoA dehydrogenase: A8713_01520, A8713_05570, A8713_16025, A8713_21705, A8713_26370.
(S)-3-Hydroxybutanoyl-CoA <=> (R)-3-Hydroxybutanoyl-CoA (R03276, EC 5.1.2.3). Catalysed by 3-hydroxyacyl-CoA dehydrogenase / enoyl-CoA hydratase / 3-hydroxybutyryl-CoA epimerase: A8713_27215.
Butanoyl-CoA <=> Crotonoyl-CoA. Butanoyl-CoA + NADP+ <=> Crotonoyl-CoA + NADPH + H+ (R09738, EC 1.3.1.86). Catalysed by crotonyl-CoA reductase: A8713_26360.
3-Oxopropanoate <=> beta-Alanine. beta-Alanine + 2-Oxoglutarate <=> 3-Oxopropanoate + L-Glutamate (R00908, EC 2.6.1.19, 2.6.1.55). Catalysed by 4-aminobutyrate aminotransferase: A8713_26220; 4-aminobutyrate aminotransferase / (S)-3-amino-2-methylpropionate transaminase / 5-aminovalerate transaminase: A8713_23215; taurine---2-oxoglutarate transaminase: A8713_16850.
Propanoyl-CoA <=> Propanoyl phosphate. Propanoyl-CoA + Orthophosphate <=> Propanoyl phosphate + CoA (R00921, EC 2.3.1.8). Catalysed by phosphate acetyltransferase: A8713_21875.
Methylmalonate <=> (R)-Methylmalonyl-CoA. Methylmalonate + CoA + ATP <=> (R)-Methylmalonyl-CoA + AMP + Diphosphate (R03383, EC 6.2.1.-). Catalysed by malonyl-CoA/methylmalonyl-CoA synthetase: A8713_09495.
Propanoyl-CoA <=> 2-Methylacetoacetyl-CoA. Propanoyl-CoA + Acetyl-CoA <=> CoA + 2-Methylacetoacetyl-CoA (R00927, EC 2.3.1.16). Catalysed by acetyl-CoA acyltransferase: A8713_25085.
Propanoyl-CoA <=> Enzyme N6-(S-propyldihydrolipoyl)lysine. Propanoyl-CoA + Enzyme N6-(dihydrolipoyl)lysine <=> CoA + Enzyme N6-(S-propyldihydrolipoyl)lysine (R10998, EC 2.3.1.168). Catalysed by 2-oxoisovalerate dehydrogenase E2 component (dihydrolipoyl transacylase): A8713_16050, A8713_16110.
2,5-Dichloro-4-oxohex-2-enedioate <=> 2,5-Dichloro-carboxymethylenebut-2-en-4-olide. 2,5-Dichloro-carboxymethylenebut-2-en-4-olide + H2O <=> 2,5-Dichloro-4-oxohex-2-enedioate (R06835, EC 3.1.1.45). Catalysed by carboxymethylenebutenolidase: A8713_02275.
L-Glutamate <=> L-Glutamine. L-Glutamine + H2O <=> L-Glutamate + Ammonia (R00256, EC 3.5.1.2, 6.3.5.5). Catalysed by carbamoyl-phosphate synthase large subunit: A8713_05040; carbamoyl-phosphate synthase small subunit: A8713_05045; phosphoribosylformylglycinamidine synthase subunit PurQ / glutaminase: A8713_14920.
L-Glutamate <=> D-Glutamate (R00260, EC 5.1.1.3). Catalysed by glutamate racemase: A8713_03340.
2-Oxoglutarate <=> L-Glutamate. 2 L-Glutamate + NADP+ <=> L-Glutamine + 2-Oxoglutarate + NADPH + H+ (R00114, EC 1.4.1.13). Catalysed by glutamate synthase (NADPH) large chain: A8713_07560; glutamate synthase (NADPH) small chain: gltD.
L-Glutamate <=> (S)-1-Pyrroline-5-carboxylate. (S)-1-Pyrroline-5-carboxylate + NAD+ + 2 H2O <=> L-Glutamate + NADH + H+ (R00707, EC 1.2.1.88). Catalysed by 1-pyrroline-5-carboxylate dehydrogenase: A8713_22400.
2-Oxoglutarate <=> L-Glutamate. L-Glutamate + NAD+ + H2O <=> 2-Oxoglutarate + Ammonia + NADH + H+ (R00243, EC 1.4.1.2, 1.4.1.3). Catalysed by glutamate dehydrogenase (NAD(P)+): A8713_31420; glutamate dehydrogenase: A8713_12090.
Glycine + 2-Oxoglutarate <=> Glyoxylate + L-Glutamate. Glycine + H2O + Oxygen <=> Glyoxylate + Ammonia + Hydrogen peroxide (R00366, EC 1.4.3.3). Catalysed by D-amino-acid oxidase: A8713_27245.
Glyoxylate <=> 2-Hydroxy-3-oxopropanoate. 2 Glyoxylate <=> 2-Hydroxy-3-oxopropanoate + CO2 (R00013, EC 4.1.1.47). Catalysed by tartronate-semialdehyde synthase: A8713_25855.
(4R)-4-Hydroxy-2-oxoglutarate <=> L-erythro-4-Hydroxyglutamate. L-erythro-4-Hydroxyglutamate + 2-Oxoglutarate <=> (4R)-4-Hydroxy-2-oxoglutarate + L-Glutamate (R05052, EC 2.6.1.1). Catalysed by aspartate aminotransferase: A8713_18515.
L-erythro-4-Hydroxyglutamate <=> L-1-Pyrroline-3-hydroxy-5-carboxylate. L-1-Pyrroline-3-hydroxy-5-carboxylate + NAD+ + 2 H2O <=> L-erythro-4-Hydroxyglutamate + NADH + H+ (R04444, EC 1.2.1.88). Catalysed by 1-pyrroline-5-carboxylate dehydrogenase: A8713_22400.
L-erythro-4-Hydroxyglutamate <=> L-1-Pyrroline-3-hydroxy-5-carboxylate. L-1-Pyrroline-3-hydroxy-5-carboxylate + NADP+ + 2 H2O <=> L-erythro-4-Hydroxyglutamate + NADPH + H+ (R04445, EC 1.2.1.88). Catalysed by 1-pyrroline-5-carboxylate dehydrogenase: A8713_22400.
L-erythro-4-Hydroxyglutamate <=> L-4-Hydroxyglutamate semialdehyde. L-erythro-4-Hydroxyglutamate + NADH + H+ <=> L-4-Hydroxyglutamate semialdehyde + NAD+ + H2O (R05051, EC 1.2.1.88). Catalysed by 1-pyrroline-5-carboxylate dehydrogenase: A8713_22400.
Glyoxylate <=> Glycolate. Glycolate + Acceptor <=> Glyoxylate + Reduced acceptor (R00476, EC 1.1.99.14). Catalysed by glycolate dehydrogenase FAD-linked subunit: A8713_11770.
Hydroxypyruvate <=> 2-Hydroxy-3-oxopropanoate (R01394, EC 5.3.1.22). Catalysed by hydroxypyruvate isomerase: A8713_25900.
Glycine <=> L-2-Amino-3-oxobutanoic acid. Acetyl-CoA + Glycine <=> CoA + L-2-Amino-3-oxobutanoic acid (R00371, EC 2.3.1.29). Catalysed by glycine C-acetyltransferase: A8713_27530.
Glycine <=> L-Threonine. L-Threonine <=> Glycine + Acetaldehyde (R00751, EC 4.1.2.48). Catalysed by threonine aldolase: A8713_03575.
L-Threonine <=> L-2-Amino-3-oxobutanoic acid. L-Threonine + NAD+ <=> L-2-Amino-3-oxobutanoic acid + NADH + H+ (R01465, EC 1.1.1.103). Catalysed by threonine 3-dehydrogenase: A8713_27525.
(S)-Lactate <=> Acetate. (S)-Lactate + Oxygen <=> Acetate + CO2 + H2O (R00319, EC 1.13.12.4). Catalysed by lactate 2-monooxygenase: A8713_29410.
Acetate <=> Acetyl adenylate. ATP + Acetate <=> Diphosphate + Acetyl adenylate (R00316, EC 6.2.1.1). Catalysed by acetyl-CoA synthetase: A8713_17095, A8713_25830.
Acetyl adenylate <=> Acetyl-CoA. Acetyl adenylate + CoA <=> AMP + Acetyl-CoA (R00236, EC 6.2.1.1). Catalysed by acetyl-CoA synthetase: A8713_17095, A8713_25830.
Acetaldehyde <=> Acetate. Acetaldehyde + NAD+ + H2O <=> Acetate + NADH + H+ (R00710, EC 1.2.1.3). Catalysed by aldehyde dehydrogenase (NAD+): A8713_06150, A8713_17315, A8713_19715.
Acetyl phosphate <=> Acetate. Acetyl phosphate + H2O <=> Acetate + Orthophosphate (R00317, EC 3.6.1.7). Catalysed by acylphosphatase: A8713_22775.
Pyruvate <=> (R)-Lactate. (R)-Lactate + NAD+ <=> Pyruvate + NADH + H+ (R00704, EC 1.1.1.28). Catalysed by D-lactate dehydrogenase: A8713_08015.
Pyruvate <=> L-Cysteine. L-Cysteine + H2O <=> Hydrogen sulfide + Pyruvate + Ammonia (R00782, EC 4.4.1.1). Catalysed by cystathionine gamma-lyase: A8713_15530.
L-Cystine <=> Thiocysteine. L-Cystine + H2O <=> Pyruvate + Ammonia + Thiocysteine (R02408, EC 4.4.1.1). Catalysed by cystathionine gamma-lyase: A8713_15530.
L-Cysteate <=> 3-Sulfopyruvate. L-Cysteate + 2-Oxoglutarate <=> 3-Sulfopyruvate + L-Glutamate (R02433, EC 2.6.1.1). Catalysed by aspartate aminotransferase: A8713_18515.
D-Alanine <=> D-Alanyl-D-alanine. ATP + 2 D-Alanine <=> ADP + Orthophosphate + D-Alanyl-D-alanine (R01150, EC 6.3.2.4). Catalysed by D-alanine-D-alanine ligase: A8713_22680.
Pyruvate <=> Mercaptopyruvate. Mercaptopyruvate + Thioredoxin <=> Hydrogen sulfide + Pyruvate + Thioredoxin disulfide (R03105, EC 2.8.1.2). Catalysed by thiosulfate/3-mercaptopyruvate sulfurtransferase: A8713_14360, A8713_24320.
Pyruvate <=> Acetate. Pyruvate + Ubiquinone + H2O <=> Acetate + Ubiquinol + CO2 (R03145, EC 1.2.5.1). Catalysed by pyruvate dehydrogenase (quinone): A8713_25640, A8713_29050.
3-Sulfinylpyruvate <=> 3-Sulfino-L-alanine. 3-Sulfino-L-alanine + 2-Oxoglutarate <=> 3-Sulfinylpyruvate + L-Glutamate (R02619, EC 2.6.1.1). Catalysed by aspartate aminotransferase: A8713_18515.
L-Cysteine + [Enzyme]-cysteine <=> [Enzyme]-S-sulfanylcysteine. [Enzyme]-cysteine + L-Cysteine <=> [Enzyme]-S-sulfanylcysteine + L-Alanine (R07460, EC 2.8.1.7). Catalysed by cysteine desulfurase: A8713_08185, A8713_22225.
3-Sulfino-L-alanine <=> Hypotaurine. 3-Sulfino-L-alanine <=> Hypotaurine + CO2 (R02466, EC 4.1.1.15). Catalysed by glutamate decarboxylase: A8713_26420.
Taurine <=> L-Cysteate. L-Cysteate <=> Taurine + CO2 (R01682, EC 4.1.1.15). Catalysed by glutamate decarboxylase: A8713_26420.
Taurine <=> Sulfoacetaldehyde. Taurine + 2-Oxoglutarate <=> Sulfoacetaldehyde + L-Glutamate (R01684, EC 2.6.1.55). Catalysed by taurine---2-oxoglutarate transaminase: A8713_16850.
Mercaptopyruvate <=> L-Cysteine. L-Cysteine + 2-Oxoglutarate <=> Mercaptopyruvate + Glutamate (R00896, EC 2.6.1.1). Catalysed by aspartate aminotransferase: A8713_18515.
Phosphoenolpyruvate <=> Pyruvate. Nucleoside triphosphate + Pyruvate <=> NDP + Phosphoenolpyruvate (R02320, EC 2.7.1.40). Catalysed by pyruvate kinase: A8713_07500, A8713_21865.
Phosphoenolpyruvate <=> Enolpyruvoyl-2-diphospho-5'-guanosine. Phosphoenolpyruvate + GTP <=> Enolpyruvoyl-2-diphospho-5'-guanosine + Diphosphate (R12646, EC 2.7.7.105). Catalysed by 2-phospho-L-lactate/phosphoenolpyruvate guanylyltransferase: A8713_22665.
Enolpyruvoyl-2-diphospho-5'-guanosine <=> Dehydro coenzyme F420-0. Enolpyruvoyl-2-diphospho-5'-guanosine + 7,8-Didemethyl-8-hydroxy-5-deazariboflavin <=> GMP + Dehydro coenzyme F420-0 (R12648, EC 2.7.8.28). Catalysed by LPPG:FO 2-phospho-L-lactate transferase: A8713_12280.
Dehydro coenzyme F420-0 <=> Coenzyme F420-0. Coenzyme F420-0 + FMN <=> Dehydro coenzyme F420-0 + Reduced FMN (R12720, EC 1.3.8.17). Catalysed by dehydro coenzyme F420 reductase / coenzyme F420-0:L-glutamate ligase / coenzyme F420-1:gamma-L-glutamate ligase: A8713_12285.
Oxaloacetate <=> L-Aspartate. L-Aspartate + H2O + Oxygen <=> Oxaloacetate + Ammonia + Hydrogen peroxide (R00357, EC 1.4.3.16). Catalysed by L-aspartate oxidase: A8713_17485.
2-Oxoglutarate <=> Succinyl-CoA. 2-Oxoglutarate + CoA + NAD+ <=> Succinyl-CoA + CO2 + NADH + H+ (R08549, EC 1.2.1.105). Catalysed by dihydrolipoyl dehydrogenase: A8713_08335, A8713_30475; multifunctional 2-oxoglutarate metabolism enzyme: kgd.
D-Glutamate <=> D-Glutamine. D-Glutamine + H2O <=> D-Glutamate + Ammonia (R01579, EC 3.5.1.2). Catalysed by phosphoribosylformylglycinamidine synthase subunit PurQ / glutaminase: A8713_14920.
trans,trans-Farnesyl diphosphate <=> (1E,4S,5E,7R)-Germacra-1(10),5-dien-11-ol. trans,trans-Farnesyl diphosphate + H2O <=> (1E,4S,5E,7R)-Germacra-1(10),5-dien-11-ol + Diphosphate (R07647, EC 4.2.3.22). Catalysed by germacradienol/geosmin synthase: A8713_25265.
5'-Methylthioadenosine <=> 5'-S-Methyl-5'-thioinosine. 5'-Methylthioadenosine + H2O <=> 5'-S-Methyl-5'-thioinosine + Ammonia (R09660, EC 3.5.4.31). Catalysed by 5-methylthioadenosine/S-adenosylhomocysteine deaminase: A8713_24045.
2-Methylpropanoyl-CoA <=> 2-Methylprop-2-enoyl-CoA. 2-Methylpropanoyl-CoA + Acceptor <=> 2-Methylprop-2-enoyl-CoA + Reduced acceptor (R02661, EC 1.3.8.5, 1.3.8.7). Catalysed by acyl-CoA dehydrogenase: A8713_03110, A8713_24955; short-chain 2-methylacyl-CoA dehydrogenase: A8713_11110.
2-Methylprop-2-enoyl-CoA <=> (S)-3-Hydroxyisobutyryl-CoA. 2-Methylprop-2-enoyl-CoA + H2O <=> (S)-3-Hydroxyisobutyryl-CoA (R04224, EC 4.2.1.17). Catalysed by enoyl-CoA hydratase: A8713_22080, A8713_24695; 3-hydroxyacyl-CoA dehydrogenase / enoyl-CoA hydratase / 3-hydroxybutyryl-CoA epimerase: A8713_27215.
(S)-3-Hydroxyisobutyrate <=> (S)-Methylmalonate semialdehyde. (S)-3-Hydroxyisobutyrate + NAD+ <=> (S)-Methylmalonate semialdehyde + NADH + H+ (R05066, EC 1.1.1.31). Catalysed by 3-hydroxyisobutyrate dehydrogenase: A8713_16310, A8713_24690, A8713_26860.
(S)-Methylmalonate semialdehyde <=> Propanoyl-CoA. (S)-Methylmalonate semialdehyde + CoA + NAD+ <=> Propanoyl-CoA + CO2 + NADH + H+ (R00935, EC 1.2.1.27). Catalysed by malonate-semialdehyde dehydrogenase (acetylating) / methylmalonate-semialdehyde dehydrogenase: A8713_10850, A8713_24675.
(S)-Methylmalonate semialdehyde <=> Methylmalonate. (S)-Methylmalonate semialdehyde + NAD+ + H2O <=> Methylmalonate + NADH + H+ (R03869, EC 1.2.1.3). Catalysed by aldehyde dehydrogenase (NAD+): A8713_06150, A8713_17315, A8713_19715.
(S)-Methylmalonate semialdehyde <=> L-3-Aminoisobutanoate. L-3-Aminoisobutanoate + 2-Oxoglutarate <=> (S)-Methylmalonate semialdehyde + L-Glutamate (R04188, EC 2.6.1.22). Catalysed by 4-aminobutyrate aminotransferase / (S)-3-amino-2-methylpropionate transaminase / 5-aminovalerate transaminase: A8713_23215.
2-Methylpropanoyl-CoA <=> [Dihydrolipoyllysine-residue (2-methylpropanoyl)transferase] S-(2-methylpropanoyl)dihydrolipoyllysine. 2-Methylpropanoyl-CoA + Enzyme N6-(dihydrolipoyl)lysine <=> CoA + [Dihydrolipoyllysine-residue (2-methylpropanoyl)transferase] S-(2-methylpropanoyl)dihydrolipoyllysine (R02662, EC 2.3.1.168). Catalysed by 2-oxoisovalerate dehydrogenase E2 component (dihydrolipoyl transacylase): A8713_16050, A8713_16110.
Phenylpyruvate <=> 2-Hydroxyphenylacetate. Phenylpyruvate + Oxygen <=> 2-Hydroxyphenylacetate + CO2 (R01372, EC 1.13.11.27). Catalysed by 4-hydroxyphenylpyruvate dioxygenase: A8713_11780.

This pathway is Metabolic pathways - Streptomyces sp. SAT1.
KEGG pathway strt01100
